EMBL GEMs Collinsella aerofaciens ATCC 25986: Inorganic Ion Transport and Metabolism
Organism: Collinsella aerofaciens ATCC 25986
26 reactions and 16 genes.
The model file names no subsystems; reactions are grouped by the subsystem or pathway that their identifiers have in BiGG, VMH, KEGG or MetaCyc, so a group may be only a fragment of its pathway.

1. Chloride transport out via proton antiport (2:1) (periplasm)
   H+ [cytosol] + 2 Chloride [periplasm] -> 2 Chloride [cytosol] + H+ [periplasm]
   Genes: GXM19_RS01595

2. Copper (Cu+2) ABC transporter (periplasm), EC 3.6.3.4
   ATP [cytosol] + Cu2+ [cytosol] + H2O [cytosol] -> ADP [cytosol] + H+ [cytosol] + Phosphate [cytosol] + Cu2+ [periplasm]
   Genes: GXM19_RS00600 or GXM19_RS04780

3. Hydrogen sulfide oxidation
   Hydrogen sulfide + 2 O2 -> 2 H+ + Sulfate  (cytosol)

4. Magnesium (Mg+2) transport in/out via proton antiport (periplasm)
   2 H+ [cytosol] + Magnesium [periplasm] <-> Magnesium [cytosol] + 2 H+ [periplasm]

5. Magnesium (Mg+2) ABC transporter (ubtake, periplasm), EC 3.6.3.2
   ATP [cytosol] + H2O [cytosol] + Magnesium [periplasm] -> ADP [cytosol] + H+ [cytosol] + Magnesium [cytosol] + Phosphate [cytosol]
   Genes: GXM19_RS09170 or mgtA

6. Manganese (Mn+2) transport out via proton antiport (periplasm)
   Mn2+ [cytosol] + H+ [periplasm] -> H+ [cytosol] + Mn2+ [periplasm]
   Genes: GXM19_RS04595

7. Sodium transport out via proton antiport (cytoplasm to periplasm)
   Sodium [cytosol] + H+ [periplasm] -> H+ [cytosol] + Sodium [periplasm]
   Genes: GXM19_RS04190

8. Ammonia reversible transport (periplasm)
   Ammonium [periplasm] <-> Ammonium [cytosol]
   Genes: GXM19_RS06015 (can also be spontaneous)

9. NO transport (diffusion)
   Nitric oxide [periplasm] <-> Nitric oxide [cytosol]
   Genes: none (spontaneous)

10. Phosphate reversible transport via symport (periplasm)
   H+ [periplasm] + Phosphate [periplasm] <-> H+ [cytosol] + Phosphate [cytosol]
   Genes: GXM19_RS01180

11. Cadmium (Cd+2) ABC transporter (periplasm), EC 3.6.3.46
   ATP [cytosol] + Cadmium [cytosol] + H2O [cytosol] -> ADP [cytosol] + H+ [cytosol] + Phosphate [cytosol] + Cadmium [periplasm]
   Genes: GXM19_RS00600

12. Cadmium (+2) transport in via permease (no H+)
   Cadmium [periplasm] -> Cadmium [cytosol]

13. Cadmium (Cd+2) transport out via proton antiport (periplasm)
   Cadmium [cytosol] + H+ [periplasm] -> H+ [cytosol] + Cadmium [periplasm]
   Genes: GXM19_RS04595

14. Cobalt (Co+2) ABC transporter (periplasm)
   ATP [cytosol] + Co2+ [cytosol] + H2O [cytosol] -> ADP [cytosol] + H+ [cytosol] + Phosphate [cytosol] + Co2+ [periplasm]
   Genes: GXM19_RS00600 or WP_006234703.1

15. Cobalt II transport via ABC system periplasm I
   ATP [cytosol] + H2O [cytosol] + Co2+ [periplasm] -> ADP [cytosol] + Co2+ [cytosol] + H+ [cytosol] + Phosphate [cytosol]

16. Cobalt (Co+2) transport out via proton antiport (periplasm)
   Co2+ [cytosol] + H+ [periplasm] -> H+ [cytosol] + Co2+ [periplasm]
   Genes: GXM19_RS04595

17. Cobalt transport in via permease (no H+)
   Co2+ [periplasm] -> Co2+ [cytosol]

18. Iron (II) transport via ABC system (periplasm)
   ATP [cytosol] + H2O [cytosol] + Fe2+ [periplasm] -> ADP [cytosol] + Fe2+ [cytosol] + H+ [cytosol] + Phosphate [cytosol]
   Genes: feoB or WP_006234901.1

19. Iron (Fe+2) transport out via proton antiport (periplasm)
   Fe2+ [cytosol] + H+ [periplasm] -> H+ [cytosol] + Fe2+ [periplasm]
   Genes: GXM19_RS04595

20. Potassium transport in via proton symport (periplasm)
   H+ [periplasm] + Potassium [periplasm] -> H+ [cytosol] + Potassium [cytosol]
   Genes: GXM19_RS10635 or GXM19_RS07405

21. Potassium transport out via proton antiport (periplasm)
   Potassium [cytosol] + H+ [periplasm] -> H+ [cytosol] + Potassium [periplasm]
   Genes: GXM19_RS00070

22. Nickle (Ni+2) ABC transporter (periplasm), EC 3.6.3.24
   ATP [cytosol] + H2O [cytosol] + Nickel [cytosol] -> ADP [cytosol] + H+ [cytosol] + Phosphate [cytosol] + Nickel [periplasm]
   Genes: GXM19_RS00600

23. Nickel transport via ABC system (uptake, periplasm), EC 3.6.3.24
   ATP [cytosol] + H2O [cytosol] + Nickel [periplasm] -> ADP [cytosol] + H+ [cytosol] + Nickel [cytosol] + Phosphate [cytosol]
   Genes: mgtA

24. Nickle (Ni+2) transport out via proton antiport (periplasm)
   Nickel [cytosol] + H+ [periplasm] -> H+ [cytosol] + Nickel [periplasm]
   Genes: GXM19_RS04595

25. Zinc (Zn+2) ABC transporter, efflux (periplasm), EC 3.6.3.5
   ATP [cytosol] + H2O [cytosol] + Zinc [cytosol] -> ADP [cytosol] + H+ [cytosol] + Phosphate [cytosol] + Zinc [periplasm]
   Genes: GXM19_RS00600 or GXM19_RS04330

26. Zinc (Zn+2) transport via ABC system (periplasm), EC 3.6.3.5
   ATP [cytosol] + H2O [cytosol] + Zinc [periplasm] -> ADP [cytosol] + H+ [cytosol] + Phosphate [cytosol] + Zinc [cytosol]